CP061848 (sDiegoMart/coralme): Cysteine Metabolism
Organism: an organism or community that the file does not name
10 reactions and 14 genes.
The model file names no subsystems; reactions are grouped by the subsystem or pathway that their identifiers have in BiGG, VMH, KEGG or MetaCyc, so a group may be only a fragment of its pathway.

1. Adenylyl-sulfate kinase, EC 2.7.1.25, 2.7.7.4
   ATP + Adenosine 5'-phosphosulfate → ADP + H+ + 3'-Phosphoadenylyl sulfate  (cytosol)
   Genes: G_PA14_57720 [IE322_00505] and G_PA14_57710 [IE322_00510]

2. Phosphoadenylyl-sulfate reductase (thioredoxin), EC 1.8.4.8
   3'-Phosphoadenylyl sulfate + Reduced thioredoxin → 2 H+ + Adenosine 3',5'-bisphosphate + Sulfite + Oxidized thioredoxin  (cytosol)
   Genes: (G_PA14_41840 [IE322_12520] and G_PA14_11340 [IE322_18740]) or (G_PA14_41840 [IE322_12520] and G_PA14_69200 [IE322_22425])

3. 3',5'-bisphosphate nucleotidase, EC 3.1.3.7, 3.1.3.97
   H2O + Adenosine 3',5'-bisphosphate → Phosphate + AMP  (cytosol)
   Genes: G_PA14_68370 [IE322_20065]

4. Sulfite reductase (NADPH2), EC 1.8.1.2
   5 H+ + 3 NADPH + Sulfite → 3 H2O + 3 NADP+ + Hydrogen sulfide  (cytosol)
   Genes: G_PA14_40770 [IE322_12280] or G_PA14_40770 [IE322_12280] or G_PA14_58560 [IE322_16970]

5. Cysteine synthase, EC 2.5.1.47, 2.5.1.65
   O-Acetyl-L-serine + Hydrogen sulfide → H+ + L-Cysteine + Acetate  (cytosol)
   Genes: G_PA14_29110 [IE322_02730] or G_PA14_52210 [IE322_15450]

6. Phosphoadenylyl-sulfate reductase (glutaredoxin), EC 1.8.4.8
   3'-Phosphoadenylyl sulfate + Glutaredoxin (reduced) → 2 H+ + Adenosine 3',5'-bisphosphate + Sulfite + Glutaredoxin (oxidized)  (cytosol)
   Genes: G_PA14_41840 [IE322_12520] and G_PA14_67740 [IE322_23310]

7. Alanyl aminopeptidase (cys-gly), EC 3.4.11.1, 3.4.11.2, 3.4.11.23, 3.4.13.-, 3.4.13.18
   H2O + Cys-Gly → L-Cysteine + Glycine  (cytosol)
   Genes: G_PA14_24270 [IE322_13950] or G_PA14_14470 [IE322_16570]

8. Serine O-acetyltransferase, EC 2.3.1.30
   Acetyl-CoA + L-Serine ⇌ CoA + O-Acetyl-L-serine  (cytosol)
   Genes: G_PA14_14700 [IE322_17075]

9. O-acetyl-L-serine sulfhydrylase, EC 2.5.1.47
   O-Acetyl-L-serine + Thiosulfate → Acetate + S-Sulfo-L-cysteine  (cytosol)
   Genes: G_PA14_52210 [IE322_15450]

10. S-sulfo-L-cysteine sulfite lyase
   S-Sulfo-L-cysteine + 2 Reduced glutathione → H+ + Sulfite + L-Cysteine + Oxidized glutathione  (cytosol)